blankName (saracardoso/Metabolic_Models): Porphyrin metabolism
Organism: Homo sapiens
18 reactions and 18 genes.

reaction | equation | compartment | EC | gene rule | PMID
MAR04657 | 2-amino-3-oxoadipate + H+ → 5-aminolevulinate + CO2 | mitochondria | 2.3.1.37 | ALAS1 or ALAS2 or CPNE7 | 7592562 Closed in the default model.
MAR04744 | 2 5-aminolevulinate → H+ + 2 H2O + porphobilinogen | cytosol | 4.2.1.24 | ALAD | 15144063, 2394940
MAR04746 | H2O + 4 porphobilinogen → 4 H+ + hydroxymethylbilane + 4 NH3 | cytosol | 2.5.1.61 | HMBS | 1418238
MAR04748 | hydroxymethylbilane → H2O + uroporphyrinogen III | cytosol | 4.2.1.75 | UROS | 3138984, 6466301, 7092213
MAR04750 | 4 H+ + uroporphyrinogen III → 4 CO2 + coproporphyrinogen III | cytosol | 4.1.1.37 | UROD | -
MAR04752 | coproporphyrinogen III + 2 H+ + O2 → 2 CO2 + 2 H2O + protoporphyrinogen IX | cytosol | 1.3.3.3 | CPOX | 11248690, 16176984, 16239244
MAR04757 | 3 O2 + protoporphyrinogen IX → 3 H2O2 + protoporphyrin | cytosol | 1.3.3.4 | PPOX | -
MAR04770 | coproporphyrin III + 6 H+ ⇌ coproporphyrinogen III | cytosol | - | - | 11281297
MAR04769 | 6 H+ + uroporphyrin I ⇌ uroporphyrinogen III | cytosol | - | - | 11281297
MAR04771 | H2O + uroporphyrinogen I ⇌ hydroxymethylbilane | cytosol | - | - | -
MAR04755 | 3 O2 + protoporphyrinogen IX → 3 H2O2 + protoporphyrin | mitochondria | 1.3.3.4 | PPOX | 14535846, 16621625, 9578577 Closed in the default model.
MAR04758 | Fe2+ [mitochondria] + protoporphyrin [mitochondria] → 2 H+ [cytosol] + heme [mitochondria] | several | 4.99.1.1 | FECH | 11175906, 11215517, 11853551, 11947230, 1624416, 182145, 2310748, 3196293, 3702737, 406931, 6425295, 7309736, 8818224, 9712849, 9808757
MAR04764 | biliverdin + H+ + NADH → bilirubin + NAD+ | cytosol | 1.3.1.24 | BLVRB or BLVRA | - Closed in the default model.
MAR04772 | 4 H+ + uroporphyrinogen I → 4 CO2 + coproporphyrinogen I | cytosol | 4.1.1.37 | UROD | 17360334
MAR04773 | coproporphyrin I + 6 H+ ⇌ coproporphyrinogen I | cytosol | - | - | 11281297
MAR08634 | biliverdin + H+ + NADPH → bilirubin + NADP+ | cytosol | 1.5.1.30, 1.3.1.24 | BLVRB or BLVRA | - Closed in the default model.
MAR03991 | 4 Fe2+ + 4 H+ + O2 → 4 Fe3+ + 2 H2O | extracellular | 1.16.3.1 | CP or HPS3 or FXN or FTH1 or FTMT | 16405854, 2154449, 9162052, 9722559
MAR06395 | ascorbate + 2 Fe3+ → dehydroascorbic acid + 2 Fe2+ + 2 H+ | extracellular | 1.-.-.- | CYBRD1 | - Closed in the default model.

Genes: CP, HPS3, FXN, FTH1, FTMT, ALAS1, ALAS2, CPNE7, ALAD, HMBS, UROS, UROD, CPOX, PPOX, FECH, BLVRB, BLVRA, CYBRD1